Fatty acid biosynthesis - Tardiphaga sp. vice278
KEGG pathway tarc00061
Organism: Tardiphaga sp. vice278 (Prokaryotes > Bacteria > Alphaproteobacteria > Tardiphaga)
Projected from a reference pathway through KEGG orthologs, so not all of it need apply to this organism.
Only part of this genome's gene assignments is listed here.
Class: Metabolism > Lipid metabolism

Reactions:
Acetyl-[acyl-carrier protein] + Malonyl-[acyl-carrier protein] => Acetoacetyl-[acp]. Acetyl-[acyl-carrier protein] + Malonyl-[acyl-carrier protein] <=> Acetoacetyl-[acp] + CO2 + Acyl-carrier protein (R04355, EC 2.3.1.41). Catalysed by 3-oxoacyl-[acyl-carrier-protein] synthase I: fabB (FNL53_00900).
(3R)-3-Hydroxybutanoyl-[acyl-carrier protein] <=> But-2-enoyl-[acyl-carrier protein]. (3R)-3-Hydroxybutanoyl-[acyl-carrier protein] <=> But-2-enoyl-[acyl-carrier protein] + H2O (R04428, EC 4.2.1.59). Catalysed by 3-hydroxyacyl-[acyl-carrier protein] dehydratase / trans-2-decenoyl-[acyl-carrier protein] isomerase: fabA (FNL53_00895).
But-2-enoyl-[acyl-carrier protein] <=> Butyryl-[acp]. Butyryl-[acp] + NAD+ <=> But-2-enoyl-[acyl-carrier protein] + NADH + H+ (R04429, EC 1.3.1.9). Catalysed by enoyl-[acyl-carrier protein] reductase I: fabI (FNL53_00905), fabI (FNL53_23480).
But-2-enoyl-[acyl-carrier protein] <=> Butyryl-[acp]. Butyryl-[acp] + NADP+ <=> But-2-enoyl-[acyl-carrier protein] + NADPH + H+ (R04430, EC 1.3.1.10). Catalysed by enoyl-[acyl-carrier protein] reductase I: fabI.
Butyryl-[acp] + Malonyl-[acyl-carrier protein] => 3-Oxohexanoyl-[acp]. Butyryl-[acp] + Malonyl-[acyl-carrier protein] <=> 3-Oxohexanoyl-[acp] + CO2 + Acyl-carrier protein (R04952, EC 2.3.1.41). Catalysed by 3-oxoacyl-[acyl-carrier-protein] synthase I: fabB.
(3R)-3-Hydroxyhexanoyl-[acyl-carrier protein] <=> trans-Hex-2-enoyl-[acp]. (3R)-3-Hydroxyhexanoyl-[acyl-carrier protein] <=> trans-Hex-2-enoyl-[acp] + H2O (R04954, EC 4.2.1.59). Catalysed by 3-hydroxyacyl-[acyl-carrier protein] dehydratase / trans-2-decenoyl-[acyl-carrier protein] isomerase: fabA.
trans-Hex-2-enoyl-[acp] <=> Hexanoyl-[acp]. Hexanoyl-[acp] + NAD+ <=> trans-Hex-2-enoyl-[acp] + NADH + H+ (R04955, EC 1.3.1.9). Catalysed by enoyl-[acyl-carrier protein] reductase I: fabI.
trans-Hex-2-enoyl-[acp] <=> Hexanoyl-[acp]. Hexanoyl-[acp] + NADP+ <=> trans-Hex-2-enoyl-[acp] + NADPH + H+ (R04956, EC 1.3.1.10). Catalysed by enoyl-[acyl-carrier protein] reductase I: fabI.
Hexanoyl-[acp] + Malonyl-[acyl-carrier protein] => 3-Oxooctanoyl-[acp]. Hexanoyl-[acp] + Malonyl-[acyl-carrier protein] <=> 3-Oxooctanoyl-[acp] + CO2 + Acyl-carrier protein (R04957, EC 2.3.1.41). Catalysed by 3-oxoacyl-[acyl-carrier-protein] synthase I: fabB.
(3R)-3-Hydroxyoctanoyl-[acyl-carrier protein] <=> trans-Oct-2-enoyl-[acp]. (3R)-3-Hydroxyoctanoyl-[acyl-carrier protein] <=> trans-Oct-2-enoyl-[acp] + H2O (R04537, EC 4.2.1.59). Catalysed by 3-hydroxyacyl-[acyl-carrier protein] dehydratase / trans-2-decenoyl-[acyl-carrier protein] isomerase: fabA.
trans-Oct-2-enoyl-[acp] <=> Octanoyl-[acp]. Octanoyl-[acp] + NAD+ <=> trans-Oct-2-enoyl-[acp] + NADH + H+ (R04958, EC 1.3.1.9). Catalysed by enoyl-[acyl-carrier protein] reductase I: fabI.
trans-Oct-2-enoyl-[acp] <=> Octanoyl-[acp]. Octanoyl-[acp] + NADP+ <=> trans-Oct-2-enoyl-[acp] + NADPH + H+ (R04959, EC 1.3.1.10). Catalysed by enoyl-[acyl-carrier protein] reductase I: fabI.
Octanoyl-[acp] + Malonyl-[acyl-carrier protein] => 3-Oxodecanoyl-[acp]. Octanoyl-[acp] + Malonyl-[acyl-carrier protein] <=> 3-Oxodecanoyl-[acp] + CO2 + Acyl-carrier protein (R04960, EC 2.3.1.41). Catalysed by 3-oxoacyl-[acyl-carrier-protein] synthase I: fabB.
(3R)-3-Hydroxydecanoyl-[acyl-carrier protein] <=> trans-Dec-2-enoyl-[acp]. (3R)-3-Hydroxydecanoyl-[acyl-carrier protein] <=> trans-Dec-2-enoyl-[acp] + H2O (R04535, EC 4.2.1.59). Catalysed by 3-hydroxyacyl-[acyl-carrier protein] dehydratase / trans-2-decenoyl-[acyl-carrier protein] isomerase: fabA.
trans-Dec-2-enoyl-[acp] <=> Decanoyl-[acp]. Decanoyl-[acp] + NAD+ <=> trans-Dec-2-enoyl-[acp] + NADH + H+ (R04961, EC 1.3.1.9). Catalysed by enoyl-[acyl-carrier protein] reductase I: fabI.
trans-Dec-2-enoyl-[acp] <=> Decanoyl-[acp]. Decanoyl-[acp] + NADP+ <=> trans-Dec-2-enoyl-[acp] + NADPH + H+ (R04962, EC 1.3.1.10). Catalysed by enoyl-[acyl-carrier protein] reductase I: fabI.
Decanoyl-[acp] + Malonyl-[acyl-carrier protein] => 3-Oxododecanoyl-[acp]. Decanoyl-[acp] + Malonyl-[acyl-carrier protein] <=> 3-Oxododecanoyl-[acp] + CO2 + Acyl-carrier protein (R04963, EC 2.3.1.41). Catalysed by 3-oxoacyl-[acyl-carrier-protein] synthase I: fabB.
(3R)-3-Hydroxydodecanoyl-[acyl-carrier protein] <=> trans-Dodec-2-enoyl-[acp]. (3R)-3-Hydroxydodecanoyl-[acyl-carrier protein] <=> trans-Dodec-2-enoyl-[acp] + H2O (R04965, EC 4.2.1.59). Catalysed by 3-hydroxyacyl-[acyl-carrier protein] dehydratase / trans-2-decenoyl-[acyl-carrier protein] isomerase: fabA.
trans-Dodec-2-enoyl-[acp] <=> Dodecanoyl-[acyl-carrier protein]. Dodecanoyl-[acyl-carrier protein] + NAD+ <=> trans-Dodec-2-enoyl-[acp] + NADH + H+ (R04724, EC 1.3.1.9). Catalysed by enoyl-[acyl-carrier protein] reductase I: fabI.
trans-Dodec-2-enoyl-[acp] <=> Dodecanoyl-[acyl-carrier protein]. Dodecanoyl-[acyl-carrier protein] + NADP+ <=> trans-Dodec-2-enoyl-[acp] + NADPH + H+ (R04725, EC 1.3.1.10). Catalysed by enoyl-[acyl-carrier protein] reductase I: fabI.
Dodecanoyl-[acyl-carrier protein] + Malonyl-[acyl-carrier protein] => 3-Oxotetradecanoyl-[acp]. Dodecanoyl-[acyl-carrier protein] + Malonyl-[acyl-carrier protein] <=> 3-Oxotetradecanoyl-[acp] + CO2 + Acyl-carrier protein (R04726, EC 2.3.1.41). Catalysed by 3-oxoacyl-[acyl-carrier-protein] synthase I: fabB.
(3R)-3-Hydroxytetradecanoyl-[acyl-carrier protein] <=> trans-Tetradec-2-enoyl-[acp]. (3R)-3-Hydroxytetradecanoyl-[acyl-carrier protein] <=> trans-Tetradec-2-enoyl-[acp] + H2O (R04568, EC 4.2.1.59). Catalysed by 3-hydroxyacyl-[acyl-carrier protein] dehydratase / trans-2-decenoyl-[acyl-carrier protein] isomerase: fabA.
trans-Tetradec-2-enoyl-[acp] <=> Tetradecanoyl-[acp]. Tetradecanoyl-[acp] + NAD+ <=> trans-Tetradec-2-enoyl-[acp] + NADH + H+ (R04966, EC 1.3.1.9). Catalysed by enoyl-[acyl-carrier protein] reductase I: fabI.
trans-Tetradec-2-enoyl-[acp] <=> Tetradecanoyl-[acp]. Tetradecanoyl-[acp] + NADP+ <=> trans-Tetradec-2-enoyl-[acp] + NADPH + H+ (R04967, EC 1.3.1.10). Catalysed by enoyl-[acyl-carrier protein] reductase I: fabI.
Tetradecanoyl-[acp] + Malonyl-[acyl-carrier protein] => 3-Oxohexadecanoyl-[acp]. Tetradecanoyl-[acp] + Malonyl-[acyl-carrier protein] <=> 3-Oxohexadecanoyl-[acp] + CO2 + Acyl-carrier protein (R04968, EC 2.3.1.41). Catalysed by 3-oxoacyl-[acyl-carrier-protein] synthase I: fabB.
(3R)-3-Hydroxypalmitoyl-[acyl-carrier protein] <=> trans-Hexadec-2-enoyl-[acp]. (3R)-3-Hydroxypalmitoyl-[acyl-carrier protein] <=> trans-Hexadec-2-enoyl-[acp] + H2O (R04544, EC 4.2.1.59). Catalysed by 3-hydroxyacyl-[acyl-carrier protein] dehydratase / trans-2-decenoyl-[acyl-carrier protein] isomerase: fabA.
trans-Hexadec-2-enoyl-[acp] <=> Hexadecanoyl-[acp]. Hexadecanoyl-[acp] + NAD+ <=> trans-Hexadec-2-enoyl-[acp] + NADH + H+ (R04969, EC 1.3.1.9). Catalysed by enoyl-[acyl-carrier protein] reductase I: fabI.
trans-Hexadec-2-enoyl-[acp] <=> Hexadecanoyl-[acp]. Hexadecanoyl-[acp] + NADP+ <=> trans-Hexadec-2-enoyl-[acp] + NADPH + H+ (R04970, EC 1.3.1.10). Catalysed by enoyl-[acyl-carrier protein] reductase I: fabI.
Acetyl-CoA <=> Malonyl-CoA. ATP + Acetyl-CoA + HCO3- <=> ADP + Orthophosphate + Malonyl-CoA (R00742, EC 6.4.1.2). Catalysed by acetyl-CoA carboxylase, biotin carboxylase subunit: accC (FNL53_14940).
Malonyl-CoA => Malonyl-[acyl-carrier protein]. Malonyl-CoA + Acyl-carrier protein <=> CoA + Malonyl-[acyl-carrier protein] (R01626, EC 2.3.1.39). Catalysed by [acyl-carrier-protein] S-malonyltransferase: fabD (FNL53_14510).
Acyl-[acyl-carrier protein] + Malonyl-[acyl-carrier protein] => 3-Oxoacyl-[acyl-carrier protein]. Acyl-[acyl-carrier protein] + Malonyl-[acyl-carrier protein] <=> 3-Oxoacyl-[acyl-carrier protein] + CO2 + Acyl-carrier protein (R02768, EC 2.3.1.41). Catalysed by 3-oxoacyl-[acyl-carrier-protein] synthase I: fabB.
(3R)-3-Hydroxyacyl-[acyl-carrier protein] <=> trans-2,3-Dehydroacyl-[acyl-carrier protein]. (3R)-3-Hydroxyacyl-[acyl-carrier protein] <=> trans-2,3-Dehydroacyl-[acyl-carrier protein] + H2O (R10208, EC 4.2.1.59). Catalysed by 3-hydroxyacyl-[acyl-carrier protein] dehydratase / trans-2-decenoyl-[acyl-carrier protein] isomerase: fabA.
trans-2,3-Dehydroacyl-[acyl-carrier protein] <=> Acyl-[acyl-carrier protein]. Acyl-[acyl-carrier protein] + NAD+ <=> trans-2,3-Dehydroacyl-[acyl-carrier protein] + NADH + H+ (R01403, EC 1.3.1.9). Catalysed by enoyl-[acyl-carrier protein] reductase I: fabI.
trans-2,3-Dehydroacyl-[acyl-carrier protein] <=> Acyl-[acyl-carrier protein]. Acyl-[acyl-carrier protein] + NADP+ <=> trans-2,3-Dehydroacyl-[acyl-carrier protein] + NADPH + H+ (R01404, EC 1.3.1.10). Catalysed by enoyl-[acyl-carrier protein] reductase I: fabI.
Hexadecanoyl-[acp] + Malonyl-[acyl-carrier protein] => 3-Oxostearoyl-[acp]. Hexadecanoyl-[acp] + Malonyl-[acyl-carrier protein] <=> 3-Oxostearoyl-[acp] + Acyl-carrier protein + CO2 (R07762, EC 2.3.1.41). Catalysed by 3-oxoacyl-[acyl-carrier-protein] synthase I: fabB.
(2E)-Octadecenoyl-[acp] <=> Octadecanoyl-[acyl-carrier protein]. (2E)-Octadecenoyl-[acp] + NADH + H+ <=> Octadecanoyl-[acyl-carrier protein] + NAD+ (R07765, EC 1.3.1.9). Catalysed by enoyl-[acyl-carrier protein] reductase I: fabI.
trans-Dec-2-enoyl-[acp] <=> cis-Dec-3-enoyl-[acp] (R07639, EC 5.3.3.14). Catalysed by 3-hydroxyacyl-[acyl-carrier protein] dehydratase / trans-2-decenoyl-[acyl-carrier protein] isomerase: fabA.
